One subsystem of AGORA 1.03 Staphylococcus capitis CR0101, a genome-scale metabolic model of Staphylococcus capitis CR0101: 11 reactions and 12 genes.

1. acyl-carrier protein synthase, EC 2.7.8.7
   apoprotein + CoA → acyl carrier protein + H+ + adenosine 3,5-bismonophosphate(4-)  (cytosol)
   Genes: g.209242.CDS.2088 or g.209242.CDS.1345

2. 2 dehydropantoate formaldehyde lyase 3 methyl 2 oxobutanoate forming
   2-Dehydropantoate ⇌ 3-methyl-2-oxobutanoate + formaldehyde  (cytosol)
   Genes: g.209242.CDS.624

3. 3-methyl-2-oxobutanoate hydroxymethyltransferase, EC 2.1.2.11
   3-methyl-2-oxobutanoate + H2O + 5,10-Methylenetetrahydrofolate → 2-Dehydropantoate + 5,6,7,8-Tetrahydrofolate  (cytosol)
   Genes: g.209242.CDS.1947 or g.209242.CDS.624

4. 2 dehydropantoate 2 reductase
   2-Dehydropantoate + H+ + NADPH ⇌ NADP+ + (R)-Pantoate  (cytosol)
   Genes: g.209242.CDS.495 or (g.209242.CDS.1689 or g.209242.CDS.2236) or (g.209242.CDS.1689 or g.209242.CDS.2236)

5. pantothenate synthase, EC 6.3.2.1
   beta-alanine + ATP + (R)-Pantoate → AMP + H+ + (R)-Pantothenate + Diphosphate  (cytosol)
   Genes: g.209242.CDS.1858

6. Pantothenate Kinase, EC 2.7.1.33
   ATP + (R)-Pantothenate → D-4-Phosphopantothenate + ADP + H+  (cytosol)
   Genes: g.209242.CDS.2346

7. Phosphopantothenate-Cysteine Ligase, EC 6.3.2, 6.3.2.5
   D-4-Phosphopantothenate + ATP + L-cysteine → N-((R)-4-Phosphopantothenoyl)-L-cysteine + AMP + H+ + Diphosphate  (cytosol)
   Genes: g.209242.CDS.975

8. Phosphopantothenoylcysteine Decarboxylase, EC 4.1.1.36
   N-((R)-4-Phosphopantothenoyl)-L-cysteine + H+ → CO2 + Pantetheine 4-phosphate  (cytosol)
   Genes: g.209242.CDS.975 and g.209242.CDS.975

9. Phosphopantetheine Adenylyltransferase (Ec 2.7.7.3)
   ATP + H+ + Pantetheine 4-phosphate → Dephospho-CoA + Diphosphate  (cytosol)
   Genes: g.209242.CDS.283

10. Dephospho Coenzyme A Kinase, EC 2.7.1.24
   ATP + Dephospho-CoA → ADP + CoA + H+  (cytosol)
   Genes: g.209242.CDS.379

11. (R)-4-Phosphopantothenate:L-Cysteine Ligase Ec:6.3.2.5
   D-4-Phosphopantothenate + CTP + L-cysteine → N-((R)-4-Phosphopantothenoyl)-L-cysteine + CMP + H+ + Diphosphate  (cytosol)
   Genes: g.209242.CDS.975

Subsystem: CoA synthesis